# De Novo Triacylglycerol Biosynthesis TG(21:0/14:0/14:0) (SMP0108338, PW109380)

Organism: Bos taurus
Category: Metabolic

## Description
A triglyceride (TG, triacylglycerol, TAG, or triacylglyceride) is an ester derived from glycerol and three fatty acids. Triglycerides are the main constituents of body fat in humans and other animals, as well as vegetable fat. They are also present in the blood to enable the bidirectional transference of adipose fat and blood glucose from the liver, and are a major component of human skin oils (Wikipedia). De novo biosynthesis of triglycerides is also known as the phosphatidic acid pathway, and it is mainly associated with the liver and adipose tissue. All membrane-localized enzymes are coloured dark green in the image. First, dihydroxyacetone phosphate (or glycerone phosphate) from glycolysis is used by the cytosolic enzyme glycerol-3-phosphate dehydrogenase [NAD(+)] to synthesize sn-glycerol 3-phosphate. Second, the mitochondrial outer membrane enzyme glycerol-3-phosphate acyltransferase esterifies an acyl-group to the sn-1 position of sn-glycerol 3-phosphate to form 1-acyl-sn-glycerol 3-phosphate (lysophosphatidic acid or LPA). The next three steps are localized to the endoplasmic reticulum membrane. The enzyme 1-acyl-sn-glycerol-3-phosphate acyltransferase converts LPA into phosphatidic acid (1,2-diacyl-sn-glycerol 3-phosphate) by esterifying an acyl-group to the sn-2 position of the glycerol backbone. Next, magnesium-dependent phosphatidate phosphatase catalyzes the conversion of phosphatidic acid into diacylglycerol. Last, the enzyme diacylglycerol O-acyltransferase synthesizes triacylglycerol from diacylglycerol and a fatty acyl-CoA.

## Reactions
1. NADH + Dihydroxyacetone phosphate + Hydrogen Ion => NAD + Glycerol 3-phosphate; catalyst: Glycerol-3-phosphate dehydrogenase [NAD(+)], cytoplasmic (GPD1)
2. Heneicosanoyl-CoA + Glycerol 3-phosphate => Coenzyme A + LPA(21:0/0:0); catalyst: Dihydroxyacetone phosphate acyltransferase (GNPAT)
3. Transport: LPA(21:0/0:0) [Mitochondrial Outer Membrane] => LPA(21:0/0:0) [Endoplasmic Reticulum Membrane]
4. LPA(21:0/0:0) + Tetradecanoyl-CoA => Coenzyme A + PA(21:0/14:0); catalyst: 1-acyl-sn-glycerol-3-phosphate acyltransferase alpha (AGPAT1)
5. Water + PA(21:0/14:0) => DG(21:0/14:0/0:0) + Phosphate; catalyst: Lipin 1 (LPIN1)
6. DG(21:0/14:0/0:0) + Tetradecanoyl-CoA => Coenzyme A + TG(21:0/14:0/14:0); catalyst: Diacylglycerol O-acyltransferase 1 (DGAT1)

## Linked pathways
Glycolysis via Dihydroxyacetone phosphate

## Proteins
Glycerol-3-phosphate dehydrogenase [NAD(+)], cytoplasmic (GPD1, Q5EA88); Dihydroxyacetone phosphate acyltransferase (GNPAT, A4IF87); Lipin 1 (LPIN1, E1BPE8); Diacylglycerol O-acyltransferase 1 (DGAT1, Q8MK44); 1-acyl-sn-glycerol-3-phosphate acyltransferase alpha (AGPAT1, Q95JH2)

## Metabolites
Coenzyme A; DG(21:0/14:0/0:0); Dihydroxyacetone phosphate; Glycerol 3-phosphate; Heneicosanoyl-CoA; Hydrogen Ion; LPA(21:0/0:0); NAD; NADH; PA(21:0/14:0); Phosphate; TG(21:0/14:0/14:0); Tetradecanoyl-CoA; Water